One subsystem of Gut microbiome atlas model msp_1088, a genome-scale metabolic model of Sutterella sp. UBA1442 (metagenomic species pangenome msp_1088): 33 reactions.
The model file names no subsystems; reactions are grouped by the subsystem or pathway that their identifiers have in BiGG, VMH, KEGG or MetaCyc, so a group may be only a fragment of its pathway.

1. rxn00107, EC 2.7.4.6
   ATP + 2'-Deoxy-5-hydroxymethylcytidine-5'-diphosphate <-> ADP + 2'-Deoxy-5-hydroxymethylcytidine-5'-triphosphate  (cytosol)

2. ATP:nucleoside-diphosphate phosphatransferase, EC 2.7.4.6
   ATP + UDP <-> ADP + UTP  (cytosol)

3. UTP:ammonia ligase(ADP-forming), EC 6.3.4.2
   ATP + NH3 + UTP <-> ADP + Phosphate + CTP + 2 H+  (cytosol)

4. CTP pyrophosphohydrolase, EC 3.6.1.8
   H2O + CTP -> PPi + CMP  (cytosol)

5. ATP:nucleoside-diphosphate phosphatransferase, EC 2.7.4.6
   ATP + CDP <-> ADP + CTP  (cytosol)

6. UTP:ammonia ligase(ADP-forming), EC 6.3.4.2
   H2O + ATP + L-Glutamine + UTP -> ADP + Phosphate + L-Glutamate + CTP + 2 H+  (cytosol)

7. Uridine triphosphate pyrophosphohydrolase, EC 3.6.1.8, 3.6.1.19
   H2O + UTP -> PPi + UMP  (cytosol)

8. ATP:nucleoside-phosphate phosphotransferase, EC 2.7.4.4, 2.7.4.14, 2.7.4.22, 2.7.4.-
   ATP + UMP <-> ADP + UDP  (cytosol)

9. Uridine 5'-monophosphate phosphohydrolase, EC 3.1.3.5, 3.1.3.5
   H2O + UMP -> Phosphate + H+ + Uridine  (cytosol)

10. Orotidine-5'-phosphate carboxy-lyase, EC 4.1.1.23
   H+ + Orotidylic acid <-> CO2 + UMP  (cytosol)

11. Ribonucleotide reductase: UTP, EC 1.17.4.2
   UTP + trdrd -> H2O + dUTP + trdox  (cytosol)

12. dUTP nucleotidohydrolase, EC 3.6.1.19, 3.6.1.23
   H2O + dUTP -> PPi + dUMP  (cytosol)

13. ATP:dTMP phosphotransferase, EC 2.7.4.4, 2.7.4.9
   ATP + dUMP <-> ADP + dUDP  (cytosol)

14. ATP:nucleoside-diphosphate phosphatransferase, EC 2.7.4.6
   ATP + dUDP <-> ADP + dUTP  (cytosol)

15. 5'-nucleotidase (dUMP), EC 3.1.3.5, 3.1.3.5
   H2O + dUMP -> Phosphate + H+ + Deoxyuridine  (cytosol)

16. ATP:deoxyuridine 5'-phosphotransferase, EC 2.7.1.21
   ATP + Deoxyuridine -> ADP + dUMP  (cytosol)

17. deoxyuridine:orthophosphate 2-deoxy-D-ribosyltransferase, EC 2.4.2.1, 2.4.2.4, 2.4.2.23, 2.4.2.2
   Phosphate + H+ + Deoxyuridine <-> Uracil + deoxyribose-1-phosphate  (cytosol)

18. UMP:pyrophosphate phosphoribosyltransferase, EC 2.4.2.9
   Uracil + PRPP -> PPi + UMP  (cytosol)

19. UDPglucose pyrophosphohydrolase, EC 3.6.1.8, 3.6.1.9, 3.6.1.45
   H2O + UDP-glucose -> Glucose-1-phosphate + UMP  (cytosol)

20. Cytidine-5'-monophosphate phosphoribo(deoxyribo)hydrolase, EC 3.2.2.10
   H2O + CMP <-> ribose-5-phosphate + Cytosine  (cytosol)

21. Cytosine aminohydrolase, EC 3.5.4.1
   H2O + H+ + Cytosine -> NH3 + Uracil  (cytosol)

22. Cytidine-5'-monophosphate phosphohydrolase, EC 3.1.3.5, 3.1.3.5
   H2O + CMP -> Phosphate + H+ + Cytidine  (cytosol)

23. ATP:CMP phosphotransferase, EC 2.7.4.14
   ATP + CMP <-> ADP + CDP  (cytosol)

24. 5-Methylcytosine aminohydrolase, EC 3.5.4.1
   H2O + H+ + 5-Methylcytosine -> NH3 + Thymine  (cytosol)

25. (S)-Dihydroorotate amidohydrolase, EC 3.5.2.3
   H2O + S-Dihydroorotate <-> H+ + N-Carbamoyl-L-aspartate  (cytosol)

26. ATP:dTMP phosphotransferase, EC 2.7.4.12, 2.7.4.9
   ATP + dTMP <-> ADP + dTDP  (cytosol)

27. 5,6-Dihydrouracil amidohydrolase, EC 3.5.2.2
   H2O + Hydrouracil -> H+ + 3-Ureidopropanoate  (cytosol)

28. N-Carbamoyl-beta-alanine amidohydrolase, EC 3.5.1.6
   H2O + 2 H+ + 3-Ureidopropanoate -> CO2 + NH3 + beta-Alanine  (cytosol)

29. 5,6-Dihydrothymine amidohydrolase, EC 3.5.2.2
   H2O + Dihydrothymine -> H+ + 3-Ureidoisobutyrate  (cytosol)

30. 3-Ureidoisobutyrate amidohydrolase, EC 3.5.1.6
   H2O + 2 H+ + 3-Ureidoisobutyrate -> CO2 + NH3 + 3-Aminoisobutanoate  (cytosol)

31. TRDR, EC 1.6.4.5, 1.8.1.9
   NADP + trdrd -> NADPH + H+ + trdox  (cytosol)

32. (S)-dihydroorotate:quinone oxidoreductase, EC 1.3.5.2
   S-Dihydroorotate + Chinone -> Orotate + Quinol  (cytosol)

33. Orotidine-5'-phosphate:pyrophosphate phosphoribosyltransferase, EC 2.4.2.10
   PRPP + Orotate -> PPi + Orotidylic acid  (cytosol)

Subsystem: Pyrimidine metabolism